# Pantothenate and CoA biosynthesis - Formosa sp. Hel3_A1_48
KEGG pathway foh00770
Organism: Formosa sp. Hel3_A1_48 (Prokaryotes > Bacteria > Bacteroidota > Formosa)
The steps and any description are KEGG's general ones. This genome's genes are matched to them by orthology.
Class: Metabolism > Metabolism of cofactors and vitamins

## Coenzyme A biosynthesis, pantothenate => CoA (module M00120, complete in this genome)
Step 1: Pantothenate => D-4'-Phosphopantothenate. ATP + Pantothenate <=> ADP + D-4'-Phosphopantothenate (R03018, EC 2.7.1.33). Catalysed by type III pantothenate kinase: FORMA_04220.
Step 2: D-4'-Phosphopantothenate => (R)-4'-Phosphopantothenoyl-L-cysteine. CTP + D-4'-Phosphopantothenate + L-Cysteine <=> CMP + Diphosphate + (R)-4'-Phosphopantothenoyl-L-cysteine (R04231, EC 6.3.2.5). Catalysed by phosphopantothenoylcysteine decarboxylase / phosphopantothenate---cysteine ligase: FORMA_03000.
Step 3: (R)-4'-Phosphopantothenoyl-L-cysteine => Pantetheine 4'-phosphate. (R)-4'-Phosphopantothenoyl-L-cysteine <=> Pantetheine 4'-phosphate + CO2 (R03269, EC 4.1.1.36). Catalysed by phosphopantothenoylcysteine decarboxylase / phosphopantothenate---cysteine ligase: FORMA_03000.
Step 4: Pantetheine 4'-phosphate <=> Dephospho-CoA. ATP + Pantetheine 4'-phosphate <=> Diphosphate + Dephospho-CoA (R03035, EC 2.7.7.3). Catalysed by pantetheine-phosphate adenylyltransferase: FORMA_06350.
Step 5: Dephospho-CoA => CoA. ATP + Dephospho-CoA <=> ADP + CoA (R00130, EC 2.7.1.24). Catalysed by dephospho-CoA kinase: FORMA_02930.

## Pantothenate biosynthesis, valine/L-aspartate => pantothenate (module M00119, partly present)
Step 1: L-Valine <=> 3-Methyl-2-oxobutanoic acid. L-Valine + 2-Oxoglutarate <=> 3-Methyl-2-oxobutanoic acid + L-Glutamate (R01214, EC 2.6.1.42). Catalysed by branched-chain amino acid aminotransferase: FORMA_08180, FORMA_03800.
Step 2: 3-Methyl-2-oxobutanoic acid => 2-Dehydropantoate. 5,10-Methylenetetrahydrofolate + 3-Methyl-2-oxobutanoic acid + H2O <=> Tetrahydrofolate + 2-Dehydropantoate (R01226, EC 2.1.2.11). Catalysed by 3-methyl-2-oxobutanoate hydroxymethyltransferase: FORMA_17820.
Step 3: 2-Dehydropantoate <=> (R)-Pantoate. Reaction R02472. No gene is listed for this step.
Step 4: New starting compound: L-Aspartate => beta-Alanine. L-Aspartate <=> beta-Alanine + CO2 (R00489, EC 4.1.1.11). Catalysed by aspartate 1-decarboxylase: FORMA_12910.
Step 5: (R)-Pantoate + beta-Alanine => Pantothenate. ATP + (R)-Pantoate + beta-Alanine <=> AMP + Diphosphate + Pantothenate (R02473, EC 6.3.2.1). Catalysed by pantoate--beta-alanine ligase: FORMA_12900.

## Further reactions
3-Aminopropanal => beta-Alanine. 3-Aminopropanal + NAD+ + H2O <=> beta-Alanine + NADH + H+ (R00904, EC 1.2.1.3). Catalysed by aldehyde dehydrogenase (NAD+): FORMA_17800.
CoA + Apo-[acyl-carrier protein] => Acyl-carrier protein + Adenosine 3',5'-bisphosphate. CoA + Apo-[acyl-carrier protein] <=> Adenosine 3',5'-bisphosphate + Acyl-carrier protein (R01625, EC 2.7.8.-). Catalysed by 4'-phosphopantetheinyl transferase: FORMA_09090.
Acyl-carrier protein => Pantetheine 4'-phosphate + Apo-[acyl-carrier protein]. Acyl-carrier protein + H2O <=> Pantetheine 4'-phosphate + Apo-[acyl-carrier protein] (R01623, EC 3.1.4.14). Catalysed by acyl carrier protein phosphodiesterase: FORMA_18380.
Pyruvate => (S)-2-Acetolactate. (S)-2-Acetolactate + CO2 <=> 2 Pyruvate (R00226, EC 2.2.1.6). Catalysed by acetolactate synthase I/II/III large subunit: FORMA_18970; acetolactate synthase I/III small subunit: FORMA_18960.
(S)-2-Acetolactate => (R)-2,3-Dihydroxy-3-methylbutanoate. (R)-2,3-Dihydroxy-3-methylbutanoate + NADP+ <=> (S)-2-Acetolactate + NADPH + H+ (R04439, EC 1.1.1.86). Catalysed by ketol-acid reductoisomerase: FORMA_18950.
(R)-2,3-Dihydroxy-3-methylbutanoate => 3-Methyl-2-oxobutanoic acid. (R)-2,3-Dihydroxy-3-methylbutanoate <=> 3-Methyl-2-oxobutanoic acid + H2O (R04441, EC 4.2.1.9). Catalysed by dihydroxy-acid dehydratase: FORMA_18980.
Pantetheine => Pantetheine 4'-phosphate. ATP + Pantetheine <=> ADP + Pantetheine 4'-phosphate (R02971, EC 2.7.1.33). Catalysed by type III pantothenate kinase: FORMA_04220.
N-((R)-Pantothenoyl)-L-cysteine => (R)-4'-Phosphopantothenoyl-L-cysteine. ATP + N-((R)-Pantothenoyl)-L-cysteine <=> ADP + (R)-4'-Phosphopantothenoyl-L-cysteine (R04391, EC 2.7.1.33). Catalysed by type III pantothenate kinase: FORMA_04220.

## Modules complete in this genome
Valine/isoleucine biosynthesis, pyruvate => valine / 2-oxobutanoate => isoleucine (M00019)
Coenzyme A biosynthesis, pantothenate => CoA (M00120)
